One subsystem of SRR9222129.asm1 (Gibbons-Lab/2021_microbiome_course_data), a genome-scale metabolic model of an organism or community that the file does not name: 7 reactions and 1 gene.
The model file names no subsystems; reactions are grouped by the subsystem or pathway that their identifiers have in BiGG, VMH, KEGG or MetaCyc, so a group may be only a fragment of its pathway.

- Galactomannan(n=4 repeat units mannose, alpha-1,4 man) + 3 H2O → D-Galactose + 3 D-Mannose in the cytosol. Hydrolysis of galactomannan, encoded by k141_34_58.
- Galactomannan(n=6 repeat units mannose, alpha-1,4 man) + 5 H2O → 2 D-Galactose + 4 D-Mannose in the cytosol. Hydrolysis of galactomannan, encoded by k141_34_58.
- Glucomannan (n=4 repeat units, glc beta-1,4 man) + 3 H2O → D-Glucose + 3 D-Mannose in the cytosol. Hydrolysis of glucomannan, encoded by k141_34_58.
- Glucomannan (n=6 repeat units, glc beta-1,4 man) + 5 H2O → 2 D-Glucose + 4 D-Mannose in the cytosol. Hydrolysis of glucomannan, encoded by k141_34_58.
- H2O + Mannotetraose → D-Mannose + Mannotriose (beta-1,4) in the cytosol. Mannase, encoded by k141_34_58.
- H2O + Mannotriose (beta-1,4) → D-Mannose + Mannobiose (beta-1,4) in the cytosol. Mannase, encoded by k141_34_58.
- H2O + Mannobiose (beta-1,4) → 2 D-Mannose in the cytosol. Mannase, encoded by k141_34_58.

Subsystem: Mannan Metabolism